A KEGG organism pathway
Organism: Methylomonas sp. LL1 (Prokaryotes > Bacteria > other Gammaproteobacteria > Methylomonas)
Genes are placed on KEGG's reference pathway by orthology. The organism may not use every step.

Genes
nth (IVG45_16485): endonuclease III [K10773; EC 3.2.2.-, 4.2.99.18]
mutY (IVG45_18375): A/G-specific adenine glycosylase [K03575; EC 3.2.2.31]
mutM (IVG45_09185): bifunctional DNA-formamidopyrimidine glycosylase/DNA-(apurinic or apyrimidinic site) lyase [K10563; EC 3.2.2.23, 4.2.99.18]
IVG45_14670: DNA-3-methyladenine glycosylase I [K01246; EC 3.2.2.20]
IVG45_02255: uracil-DNA glycosylase [K21929; EC 3.2.2.27]
IVG45_12995: uracil-DNA glycosylase [K21929; EC 3.2.2.27]
xth (IVG45_02075): exodeoxyribonuclease III [K01142; EC 3.1.11.2]
xth (IVG45_11040): exodeoxyribonuclease III [K01142; EC 3.1.11.2]
polA (IVG45_14635): DNA polymerase I [K02335; EC 2.7.7.7]
recJ (IVG45_04720): single-stranded-DNA-specific exonuclease RecJ [K07462; EC 3.1.-.-]
IVG45_02880: DNA ligase [K01972; EC 6.5.1.2]

Name of this pathway: Base excision repair - Methylomonas sp. LL1
KEGG pathway mell03410
Class: Genetic Information Processing > Replication and repair
